Phenylalanine metabolism in Bordetella bronchialis
Subsystem of 463025.4 (emmamglass/ProbioticsAndWomensHealth), a genome-scale metabolic model of Bordetella bronchialis. It holds 26 reactions and 70 genes.
The model file names no subsystems; reactions are grouped by the subsystem or pathway that their identifiers have in BiGG, VMH, KEGG or MetaCyc, so a group may be only a fragment of its pathway.
The model names genes by KEGG entries, such as bbro:BAU06_17105. These are probably homologs, not this organism's own genes.

1. 2,3-Dehydroadipyl-Coa Hydratase (rxn37816_c), EC 4.2.1.17
   (3S)-3-Hydroxyadipyl-CoA <=> 5-Carboxy-2-pentenoyl-CoA + H2O  (cytosol)
   Genes: bbro:BAU06_17105 or bfz:BAU07_22290 or bbro:BAU06_23680 or mesp:C1M53_19125 or dex:HWD60_13890 or lyg:C1N55_15560 or axo:NH44784_061271 or bbro:BAU06_06035 or bgm:CAL15_10890

2. 3-oxo-5,6-dehydrosuberyl-CoA thiolase (rxn38535_c), EC 2.3.1.16
   (5Z)-7-carboxy-3-oxohept-5-enoyl-CoA + CoA <=> Acetyl-CoA + 5-Carboxy-2-pentenoyl-CoA  (cytosol)
   Genes: cgd:CR3_1184 or bgq:X265_29715 or keb:GXN75_03350 or bbro:BAU06_17735

3. Succinyl-CoA:acetyl-CoA C-acyltransferase (rxn00598_c), EC 2.3.1.-, 2.3.1.16, 2.3.1.174
   Acetyl-CoA + Succinyl-CoA <=> 3-Oxoadipyl-CoA + CoA  (cytosol)
   Genes: bbro:BAU06_24880 or bbro:BAU06_16345

4. 3-Hydroxyadipyl-Coa Dehydrogenase (rxn37809_c), EC 1.1.1.157, 1.1.1.35
   NAD + (3S)-3-Hydroxyadipyl-CoA <=> NADH + H+ + 3-Oxoadipyl-CoA  (cytosol)
   Genes: bbro:BAU06_01685

5. 2-phenylacetamide amidohydrolase (rxn32389_c), EC 3.5.1.4
   2-Phenylacetamide + H2O + H+ <=> PACT + NH3  (cytosol)
   Genes: bbro:BAU06_21380 or vei:Veis_0353 or lagg:B0E33_10030 or bbro:BAU06_21955 or lxl:KDY119_03100 or bbro:BAU06_13455 or bbro:BAU06_05930

6. Phenylacetate-Coa Ligase (rxn30045_c), EC 6.2.1.30
   ATP + CoA + PACT => PPi + AMP + 2 H+ + Phenylacetyl-CoA  (cytosol)
   Genes: dalk:DSCA_28400 or dov:DSCO28_35770 or bbro:BAU06_24235 or hmi:soil367_10315 or bbro:BAU06_17725 or dba:Dbac_1405 or dwd:DSCW_47150

7. Phenylacetyl-Coa:Oxygen Oxidoreductase (1,2-Epoxidizing) (rxn16679_c), EC 1.14.13.149
   Phenylacetyl-CoA + NADPH + O2 + H+ => 2-(1,2-Epoxy-1,2-dihydrophenyl)acetyl-CoA + H2O + NADP  (cytosol)
   Genes: bbro:BAU06_17750 or bbro:BAU06_17760 or bbro:BAU06_17745 or bbro:BAU06_17765 or bbro:BAU06_17755 or maur:BOH66_14705

8. phenylacetyl-CoA:quinone oxidoreductase (rxn04999_c), EC 1.17.5.1
   2 Chinone + H2O + Phenylacetyl-CoA <=> Phenylglyoxylyl-CoA + 2 Quinol  (cytosol)
   Genes: doe:DENOEST_1290 or tmz:Tmz1t_0200

9. phenylglyoxylyl-CoA hydrolase (rxn05047_c), EC 3.1.2.25
   H2O + Phenylglyoxylyl-CoA => Benzoylformate + CoA + H+  (cytosol)
   Genes: doe:DENOEST_1290 or tmz:Tmz1t_0200

10. R09840 (rxn16681_c), EC 3.1.2.-
   H2O + Phenylacetyl-CoA => 2-phenylacetate + CoA + H+  (cytosol)
   Genes: dtr:RSDT_0731 or ofo:BRW83_0910 or cso:CLS_14140 or bbro:BAU06_17730

11. Aldehyde Dehydrogenase (Phenylacetaldehyde, Nad) (rxn29989_c), EC 1.2.1.39, 1.2.1.5
   alpha-Tolualdehyde + H2O + NAD <=> NADH + H+ + PACT  (cytosol)
   Genes: bbro:BAU06_18830

12. 2-hydroxy-6-ketononotrienedioate hydrolase (rxn04604_c), EC 3.7.1.-, 3.7.1.14
   2-Hydroxy-6-ketononatrienedioate + H2O => H+ + Fumarate + Oxopent-4-enoate  (cytosol)
   Genes: bfz:BAU07_03835 or bgm:CAL15_03870

13. 2-oxopent-4-enoate hydratase (rxn01893_c), EC 4.2.1.80
   Oxopent-4-enoate + H2O <=> 4-Hydroxy-2-oxovalerate  (cytosol)
   Genes: ppb:PPUBIRD1_3025

14. 2-Hydroxy-6-Oxonona-2,4-Diene-1,9-Dioate Succinylhydrolase (rxn01895_c), EC 3.7.1.-, 3.7.1.14
   2-Hydroxy-6-oxonona-2,4-diene-1,9-dioate + H2O => Succinate + H+ + Oxopent-4-enoate  (cytosol)
   Genes: bfz:BAU07_03835 or bgm:CAL15_03870

15. Phenylpropanoate:NAD+ delta2-oxidoreductase (rxn01610_c), EC 1.3.1.31
   (E)-Cinnamate + NADH + H+ <=> Phenylpropanoate + NAD  (cytosol)
   Genes: cga:Celgi_2720

16. 3-phenylpropanoate,NADH:oxygen oxidoreductase (2,3-hydroxylating) (rxn04597_c), EC 1.14.12.19
   NADH + O2 + H+ + Phenylpropanoate => cis-3-(3-carboxyethyl)-3,5-cyclohexadiene-1,2-diol + NAD  (cytosol)
   Genes: bbro:BAU06_12315 or bbro:BAU06_12320 or axy:AXYL_03915

17. 2-(1,2-Epoxy-1,2-Dihydrophenyl)Acetyl-Coa Isomerase (rxn16678_c), EC 5.3.3.18
   2-Oxepin-2(3H)-ylideneacetyl-CoA => 2-(1,2-Epoxy-1,2-dihydrophenyl)acetyl-CoA  (cytosol)
   Genes: cgd:CR3_1184 or bgq:X265_29715 or keb:GXN75_03350 or bbro:BAU06_17735

18. N-Benzoylglycine amidohydrolase (rxn01037_c), EC 3.5.1.32
   Hippurate + H2O <=> Glycine + Benzoate  (cytosol)
   Genes: vpe:Varpa_5955 or pse:NH8B_1518 or rta:Rta_34460

19. 3-(3-Hydroxyphenyl)Propanoate,Nadh:Oxygen Oxidoreductase (2-Hydroxylating) (rxn04601_c), EC 1.14.13.127
   Dihydro-3-coumaric acid + NADH + O2 + H+ => 2,3-Dihydroxyphenylpropanoate + H2O + NAD  (cytosol)
   Genes: cgd:CR3_4109 or buo:BRPE64_ACDS20880 or bbro:BAU06_02065

20. (2E)-3-(3-Hydroxyphenyl)Prop-2-Enoate,Nadh:Oxygen Oxidoreductase (2-Hydroxylating) (rxn04602_c), EC 1.14.13.127
   3-Coumaric acid + NADH + O2 + H+ => 2,3-dihydroxicinnamic acid + H2O + NAD  (cytosol)
   Genes: cgd:CR3_4109 or buo:BRPE64_ACDS20880 or bbro:BAU06_02065

21. trans-Cinnamate,NADH:oxygen oxidoreductase (2,3-hydroxylating) (rxn04598_c), EC 1.14.12.19
   NADH + O2 + H+ + (E)-Cinnamate => cis-3-(3-Carboxyethenyl)-3,5-cyclohexadiene-1,2-diol + NAD  (cytosol)
   Genes: bbro:BAU06_12315 or bbro:BAU06_12320 or axy:AXYL_03915

22. Caffeoyl-CoA O-methyltransferase (rxn33688_c), EC 2.1.1.104
   Caffeoyl-CoA + S-Adenosyl-L-methionine <=> Feruloyl-CoA + S-Adenosyl-homocysteine + H+  (cytosol)
   Genes: sle:sle_66660

23. L-Phenylalanine Carboxy-Lyase (Phenylethylamine-Forming) (rxn00497_c), EC 4.1.1.28, 4.1.1.53
   L-Phenylalanine + H+ => Phenethylamine + CO2  (cytosol)
   Genes: acm:AciX9_2090 or hee:hmeg3_01540 or bbro:BAU06_07070

24. Phenylalanine Transaminase (rxn38254_c), EC 2.6.1.1, 2.6.1.5, 2.6.1.57
   L-Glutamate + Phenylpyruvate <=> 2-Oxoglutarate + L-Phenylalanine  (cytosol)
   Genes: bbro:BAU06_16120 or bbro:BAU06_17930 or rpod:E0E05_14950 or bbro:BAU06_00850 or bbro:BAU06_10970 or bbro:BAU06_05805 or bbro:BAU06_08810 or bbro:BAU06_01985

25. D-Phenylalanine:2-oxoglutarate aminotransferase (rxn01156_c), EC 2.6.1.21
   D-Phenylalanine + 2-Oxoglutarate <=> Phenylpyruvate + D-Glutamate  (cytosol)
   Genes: bbro:BAU06_24625

26. Phenylpyruvate Dioxygenase (rxn38314_c), EC 1.13.11.27
   O2 + Phenylpyruvate => 2-Hydroxyphenylacetate + CO2  (cytosol)
   Genes: bbro:BAU06_20510

Genes: bbro:BAU06_17750, bbro:BAU06_17760, bbro:BAU06_17745, bbro:BAU06_17765, bbro:BAU06_17755, maur:BOH66_14705, bbro:BAU06_17105, bfz:BAU07_22290, bbro:BAU06_23680, mesp:C1M53_19125, dex:HWD60_13890, lyg:C1N55_15560, axo:NH44784_061271, bbro:BAU06_06035, bgm:CAL15_10890, bbro:BAU06_21380, vei:Veis_0353, lagg:B0E33_10030, bbro:BAU06_21955, lxl:KDY119_03100, bbro:BAU06_13455, bbro:BAU06_05930, doe:DENOEST_1290, tmz:Tmz1t_0200, acm:AciX9_2090, hee:hmeg3_01540, bbro:BAU06_07070, bfz:BAU07_03835, bgm:CAL15_03870, cga:Celgi_2720, dtr:RSDT_0731, ofo:BRW83_0910, cso:CLS_14140, bbro:BAU06_17730, bbro:BAU06_16120, bbro:BAU06_17930, rpod:E0E05_14950, bbro:BAU06_00850, bbro:BAU06_10970, bbro:BAU06_05805, bbro:BAU06_08810, bbro:BAU06_01985, cgd:CR3_1184, bgq:X265_29715, keb:GXN75_03350, bbro:BAU06_17735, dalk:DSCA_28400, dov:DSCO28_35770, bbro:BAU06_24235, hmi:soil367_10315, bbro:BAU06_17725, dba:Dbac_1405, dwd:DSCW_47150, vpe:Varpa_5955, pse:NH8B_1518, rta:Rta_34460, cgd:CR3_4109, buo:BRPE64_ACDS20880, bbro:BAU06_02065, bbro:BAU06_20510, bbro:BAU06_12315, bbro:BAU06_12320, axy:AXYL_03915, sle:sle_66660, bbro:BAU06_24880, bbro:BAU06_16345, bbro:BAU06_01685, bbro:BAU06_18830, bbro:BAU06_24625, ppb:PPUBIRD1_3025